A KEGG organism pathway
Organism: Corynebacterium diphtheriae 241 (Prokaryotes > Bacteria > Actinomycetota > Corynebacterium)
Genes are placed on KEGG's reference pathway by orthology. The organism may not use every step.

[Genes]
* secY (CD241_0477): preprotein translocase subunit SecY [K03076]
* secE (CD241_0368): preprotein translocase subunit SecE [K03073]
* secG (CD241_1237): preprotein translocase subunit SecG [K03075]
* secD (CD241_1299): preprotein translocase subunit SecD [K03072]
* secF (CD241_1298): preprotein translocase subunit SecF [K03074]
* CD241_1300: hypothetical protein [K03210]
* CD241_2161: putative membrane protein [K03217]
* CD241_2258: putative inner membrane protein translocase component YidC [K03217]
* secA1 (CD241_0637): preprotein translocase subunit SecA [K03070; EC 7.4.2.8]
* secA2 (CD241_1133): preprotein translocase subunit SecA [K03070; EC 7.4.2.8]
* srp (CD241_1471): signal recognition particle protein [K03106; EC 3.6.5.4]
* ftsY (CD241_1475): cell division protein FtsY [K03110]
* tatA (CD241_1172): twin arginine translocase protein A [K03116]
* tatB (CD241_0904): twin arginine translocase protein B [K03117]
* tatC (CD241_1171): twin arginine translocase protein C [K03118]
* lepB (CD241_1461): signal peptidase I [K03100; EC 3.4.21.89]
* lspA (CD241_1521): putative lipoprotein signal peptidase [K03101; EC 3.4.23.36]

The pathway described above: Protein export - Corynebacterium diphtheriae 241
KEGG pathway cdp03060
Class: Genetic Information Processing > Folding, sorting and degradation
